Pathway: Metabolic pathways - Streptomyces platensis (part 9 of 9)
KEGG pathway spla01100
Organism: Streptomyces platensis (Prokaryotes > Bacteria > Actinomycetota > Streptomyces)
Derived from the reference map by orthology, which does not show that the pathway is active here.
Only part of this genome's gene assignments is listed here.

Further reactions:
Pyridoxal <=> Pyridoxamine. Pyridoxamine + H2O + Oxygen <=> Pyridoxal + Ammonia + Hydrogen peroxide (R01710, EC 1.4.3.5). Catalysed by pyridoxamine 5'-phosphate oxidase: CP981_16915, pdxH.
Pyridoxal <=> Pyridoxine. Pyridoxine + Oxygen <=> Pyridoxal + Hydrogen peroxide (R01711, EC 1.4.3.5). Catalysed by pyridoxamine 5'-phosphate oxidase: CP981_16915, pdxH.
(R)-S-Lactoylglutathione <=> (R)-Lactate. (R)-S-Lactoylglutathione + H2O <=> Glutathione + (R)-Lactate (R01736, EC 3.1.2.6). Catalysed by hydroxyacylglutathione hydrolase: CP981_07195, CP981_16365.
O-Acetyl-L-homoserine <=> L-Homocysteine. O-Acetyl-L-homoserine + Thiosulfate + Thioredoxin + H+ <=> L-Homocysteine + Sulfite + Thioredoxin disulfide + Acetate (R02026). Catalysed by cystathionine gamma-synthase: CP981_03625, CP981_24775.
Imidazole-4-acetaldehyde <=> Imidazole-4-acetate. Imidazole-4-acetaldehyde + NAD+ + H2O <=> Imidazole-4-acetate + NADH + H+ (R04065, EC 1.2.1.3). Catalysed by aldehyde dehydrogenase (NAD+): CP981_08400, CP981_11735, CP981_21950, CP981_24535.
N-Methylhistamine <=> Methylimidazole acetaldehyde. N-Methylhistamine + H2O + Oxygen <=> Methylimidazole acetaldehyde + Ammonia + Hydrogen peroxide (R04674, EC 1.4.3.4). Catalysed by monoamine oxidase: CP981_34250, CP981_34260, CP981_36970.
Mannitol <=> D-Mannitol 1-phosphate. D-Mannitol 1-phosphate + H2O <=> Mannitol + Orthophosphate (R02167, EC 3.1.3.22). Catalysed by mannitol-1-/sugar-/sorbitol-6-phosphatase: CP981_11940.
Nicotinamide-beta-riboside <=> Nicotinamide. Nicotinamide-beta-riboside + Orthophosphate <=> Nicotinamide + alpha-D-Ribose 1-phosphate (R02294, EC 2.4.2.1). Catalysed by purine-nucleoside phosphorylase: CP981_24555.
Nicotinamide-beta-riboside <=> Nicotinamide D-ribonucleotide. Nicotinamide D-ribonucleotide + H2O <=> Nicotinamide-beta-riboside + Orthophosphate (R02323, EC 3.1.3.5). Catalysed by 5'-nucleotidase: CP981_07505, CP981_22795; 5'-nucleotidase: CP981_14530.
Nicotinamide D-ribonucleotide <=> NAD+. NAD+ + H2O <=> AMP + Nicotinamide D-ribonucleotide (R00103, EC 3.6.1.22). Catalysed by NAD+ diphosphatase: CP981_25740.
Nicotinamide D-ribonucleotide <=> NAD+. ATP + Nicotinamide D-ribonucleotide <=> Diphosphate + NAD+ (R00137, EC 2.7.7.18). Catalysed by nicotinate-nucleotide adenylyltransferase: CP981_13270.
Nicotinamide D-ribonucleotide <=> Nicotinate D-ribonucleotide. Nicotinamide D-ribonucleotide + H2O <=> Nicotinate D-ribonucleotide + Ammonia (R02322, EC 3.5.1.42). Catalysed by nicotinamide-nucleotide amidase: CP981_28450.
Deoxycytidine <=> Deoxyuridine. Deoxycytidine + H2O <=> Deoxyuridine + Ammonia (R02485, EC 3.5.4.5). Catalysed by cytidine deaminase: CP981_24380.
Deoxyuridine <=> dUMP. ATP + Deoxyuridine <=> ADP + dUMP (R02099, EC 2.7.1.21). Catalysed by thymidine kinase: CP981_28885.
Deoxyuridine <=> dUMP. dUMP + H2O <=> Deoxyuridine + Orthophosphate (R02102, EC 3.1.3.5). Catalysed by 5'-nucleotidase: CP981_07505, CP981_22795; 5'-nucleotidase: CP981_14530.
Deoxyuridine <=> Uracil. Deoxyuridine + Orthophosphate <=> Uracil + 2-Deoxy-D-ribose 1-phosphate (R02484, EC 2.4.2.4, 2.4.2.1). Catalysed by thymidine phosphorylase: CP981_24430; purine-nucleoside phosphorylase: CP981_24555.
beta-D-Fructose 6-phosphate <=> alpha-D-Glucose 6-phosphate. alpha-D-Glucose 6-phosphate <=> beta-D-Fructose 6-phosphate (R02740, EC 5.3.1.9). Catalysed by glucose-6-phosphate isomerase: CP981_09585.
2-Deoxy-D-ribose 5-phosphate <=> D-Glyceraldehyde 3-phosphate. 2-Deoxy-D-ribose 5-phosphate <=> D-Glyceraldehyde 3-phosphate + Acetaldehyde (R01066, EC 4.1.2.4). Catalysed by deoxyribose-phosphate aldolase: deoC (CP981_24540).
2-Deoxy-D-ribose 5-phosphate <=> Deoxyribose. 2-Deoxy-D-ribose 5-phosphate + ADP <=> Deoxyribose + ATP (R02750, EC 2.7.1.15). Catalysed by ribokinase: CP981_12395.
3-Oxoacyl-[acyl-carrier protein] <=> (3R)-3-Hydroxyacyl-[acyl-carrier protein]. (3R)-3-Hydroxyacyl-[acyl-carrier protein] + NADP+ <=> 3-Oxoacyl-[acyl-carrier protein] + NADPH + H+ (R02767, EC 1.1.1.100). Catalysed by 3-oxoacyl-[acyl-carrier protein] reductase: CP981_00290, CP981_03360, CP981_04185, CP981_08055, fabG, CP981_09205, CP981_13865, CP981_26035, CP981_28470, CP981_29910, CP981_31495, CP981_35070, CP981_35580.
UDP-N-acetylmuramoyl-L-alanine <=> UDP-N-acetylmuramoyl-L-alanyl-D-glutamate. ATP + UDP-N-acetylmuramoyl-L-alanine + D-Glutamate <=> ADP + Orthophosphate + UDP-N-acetylmuramoyl-L-alanyl-D-glutamate (R02783, EC 6.3.2.9). Catalysed by UDP-N-acetylmuramoylalanine--D-glutamate ligase: CP981_10335.
UDP-N-acetylmuramoyl-L-alanyl-gamma-D-glutamyl-L-lysine <=> UDPMurNAc(oyl-L-Ala-D-gamma-Glu-L-Lys-D-Ala-D-Ala). ATP + UDP-N-acetylmuramoyl-L-alanyl-gamma-D-glutamyl-L-lysine + D-Alanyl-D-alanine <=> ADP + Orthophosphate + UDPMurNAc(oyl-L-Ala-D-gamma-Glu-L-Lys-D-Ala-D-Ala) (R04573, EC 6.3.2.10). Catalysed by UDP-N-acetylmuramoyl-tripeptide--D-alanyl-D-alanine ligase: murF.
UDPMurNAc(oyl-L-Ala-D-gamma-Glu-L-Lys-D-Ala-D-Ala) <=> MurAc(oyl-L-Ala-D-gamma-Glu-L-Lys-D-Ala-D-Ala)-diphospho-undecaprenol. UDPMurNAc(oyl-L-Ala-D-gamma-Glu-L-Lys-D-Ala-D-Ala) + di-trans,poly-cis-Undecaprenyl phosphate <=> UMP + MurAc(oyl-L-Ala-D-gamma-Glu-L-Lys-D-Ala-D-Ala)-diphospho-undecaprenol (R05629, EC 2.7.8.13). Catalysed by phospho-N-acetylmuramoyl-pentapeptide-transferase: CP981_10340.
MurAc(oyl-L-Ala-D-gamma-Glu-L-Lys-D-Ala-D-Ala)-diphospho-undecaprenol <=> Undecaprenyl-diphospho-N-acetylmuramoyl-(N-acetylglucosamine)-L-alanyl-gamma-D-glutamyl-L-lysyl-D-alanyl-D-alanine. MurAc(oyl-L-Ala-D-gamma-Glu-L-Lys-D-Ala-D-Ala)-diphospho-undecaprenol + UDP-N-acetyl-alpha-D-glucosamine <=> Undecaprenyl-diphospho-N-acetylmuramoyl-(N-acetylglucosamine)-L-alanyl-gamma-D-glutamyl-L-lysyl-D-alanyl-D-alanine + UDP (R05662, EC 2.4.1.227). Catalysed by UDP-N-acetylglucosamine--N-acetylmuramyl-(pentapeptide) pyrophosphoryl-undecaprenol N-acetylglucosamine transferase: murG, CP981_26855.
Undecaprenyl-diphospho-N-acetylmuramoyl-(N-acetylglucosamine)-L-alanyl-gamma-D-glutamyl-L-lysyl-D-alanyl-D-alanine <=> Undecaprenyl-diphospho-N-acetylmuramoyl-(N-acetylglucosamine)-L-alanyl-D-isoglutaminyl-L-lysyl-D-alanyl-D-alanine. ATP + Undecaprenyl-diphospho-N-acetylmuramoyl-(N-acetylglucosamine)-L-alanyl-gamma-D-glutamyl-L-lysyl-D-alanyl-D-alanine + Ammonia <=> ADP + Orthophosphate + Undecaprenyl-diphospho-N-acetylmuramoyl-(N-acetylglucosamine)-L-alanyl-D-isoglutaminyl-L-lysyl-D-alanyl-D-alanine (R05030, EC 6.3.5.13). Catalysed by lipid II isoglutaminyl synthase (glutamine-hydrolysing): CP981_35520; lipid II isoglutaminyl synthase (glutamine-hydrolysing): CP981_35525.
XTP <=> Xanthosine 5'-phosphate. XTP + H2O <=> Xanthosine 5'-phosphate + Diphosphate (R02720, EC 3.6.1.66). Catalysed by XTP/dITP diphosphohydrolase: rdgB.
5-Hydroxyindoleacetaldehyde <=> Serotonin. Serotonin + H2O + Oxygen <=> 5-Hydroxyindoleacetaldehyde + Ammonia + Hydrogen peroxide (R02908, EC 1.4.3.4). Catalysed by monoamine oxidase: CP981_34250, CP981_34260, CP981_36970.
Pantetheine <=> Pantetheine 4'-phosphate. ATP + Pantetheine <=> ADP + Pantetheine 4'-phosphate (R02971, EC 2.7.1.33). Catalysed by type I pantothenate kinase: CP981_17180; type III pantothenate kinase: CP981_22145.
UDP-N-acetylmuramoyl-L-alanine <=> UDP-N-acetylmuramate. ATP + UDP-N-acetylmuramate + L-Alanine <=> ADP + Orthophosphate + UDP-N-acetylmuramoyl-L-alanine (R03193, EC 6.3.2.8). Catalysed by UDP-N-acetylmuramate--alanine ligase: CP981_29770.
O-Acetyl-L-homoserine <=> L-Cystathionine. O-Acetyl-L-homoserine + L-Cysteine <=> L-Cystathionine + Acetate (R03217, EC 2.5.1.48). Catalysed by cystathionine gamma-synthase: CP981_03625, CP981_24775.
4-Trimethylammoniobutanal <=> 4-Trimethylammoniobutanoate. 4-Trimethylammoniobutanal + NAD+ + H2O <=> 4-Trimethylammoniobutanoate + NADH + H+ (R03283, EC 1.2.1.3). Catalysed by aldehyde dehydrogenase (NAD+): CP981_08400, CP981_11735, CP981_21950, CP981_24535.
3-Hydroxyphenylacetate <=> 3,4-Dihydroxyphenylacetate. 3-Hydroxyphenylacetate + Oxygen + NADH + H+ <=> 3,4-Dihydroxyphenylacetate + NAD+ + H2O (R03299, EC 1.14.14.9). Catalysed by 4-hydroxyphenylacetate 3-monooxygenase: hpaB.
2-Carboxy-2,5-dihydro-5-oxofuran-2-acetate <=> 3-Carboxy-cis,cis-muconate (R03307, EC 5.5.1.2). Catalysed by 3-carboxy-cis,cis-muconate cycloisomerase: pcaB (CP981_30200).
3-Carboxy-cis,cis-muconate <=> 3,4-Dihydroxybenzoate. 3,4-Dihydroxybenzoate + Oxygen <=> 3-Carboxy-cis,cis-muconate (R01631, EC 1.13.11.3). Catalysed by protocatechuate 3,4-dioxygenase, alpha subunit: pcaG (CP981_30195); protocatechuate 3,4-dioxygenase, beta subunit: pcaH (CP981_30190).
2-Carboxy-2,5-dihydro-5-oxofuran-2-acetate <=> 2-Oxo-2,3-dihydrofuran-5-acetate. 2-Carboxy-2,5-dihydro-5-oxofuran-2-acetate <=> 2-Oxo-2,3-dihydrofuran-5-acetate + CO2 (R03470, EC 4.1.1.44). Catalysed by 4-carboxymuconolactone decarboxylase: CP981_08515; 3-oxoadipate enol-lactonase / 4-carboxymuconolactone decarboxylase: pcaD, pcaC.
2',3'-Cyclic AMP <=> 3'-AMP. 2',3'-Cyclic AMP + H2O <=> 3'-AMP (R03537, EC 3.1.4.16). Catalysed by 2',3'-cyclic-nucleotide 2'-phosphodiesterase / 3'-nucleotidase: CP981_09915.
3'-AMP <=> Adenosine. 3'-AMP + H2O <=> Adenosine + Orthophosphate (R01562, EC 3.1.3.6). Catalysed by 2',3'-cyclic-nucleotide 2'-phosphodiesterase / 3'-nucleotidase: CP981_09915.
2',3'-Cyclic UMP <=> 3'-UMP. 2',3'-Cyclic UMP + H2O <=> 3'-UMP (R03538, EC 3.1.4.16). Catalysed by 2',3'-cyclic-nucleotide 2'-phosphodiesterase / 3'-nucleotidase: CP981_09915.
3'-UMP <=> Uridine. 3'-UMP + H2O <=> Uridine + Orthophosphate (R01877, EC 3.1.3.6). Catalysed by 2',3'-cyclic-nucleotide 2'-phosphodiesterase / 3'-nucleotidase: CP981_09915.
Carbamate <=> Carbamoyl phosphate. ATP + Carbamate <=> ADP + Carbamoyl phosphate (R01395, EC 6.3.5.5). Catalysed by carbamoyl-phosphate synthase large subunit: CP981_07055; carbamoyl-phosphate synthase small subunit: CP981_07060.
D-Allose 6-phosphate <=> D-Allulose 6-phosphate (R09030, EC 5.3.1.6). Catalysed by ribose 5-phosphate isomerase B: CP981_13475.
L-Selenocysteine <=> L-Alanine + Hydrogen selenide. L-Selenocysteine + Reduced acceptor <=> Hydrogen selenide + L-Alanine + Acceptor (R03599, EC 4.4.1.16). Catalysed by cysteine desulfurase / selenocysteine lyase: CP981_09500, CP981_36785.
5,6-Dihydroxyindole <=> Indole-5,6-quinone. 2 5,6-Dihydroxyindole + Oxygen <=> 2 Indole-5,6-quinone + 2 H2O (R04884, EC 1.14.18.1). Catalysed by tyrosinase: CP981_04435.
2-Dehydro-3-deoxy-L-fuconate <=> L-Fuconate. L-Fuconate <=> 2-Dehydro-3-deoxy-L-fuconate + H2O (R03688, EC 4.2.1.68). Catalysed by L-fuconate dehydratase: CP981_08090.
Aminoacetone <=> Methylglyoxal. Aminoacetone + H2O + Oxygen <=> Methylglyoxal + Ammonia + Hydrogen peroxide (R02529, EC 1.4.3.21, 1.4.3.4). Catalysed by monoamine oxidase: CP981_34250, CP981_34260, CP981_36970; primary-amine oxidase: CP981_29895.
Phylloquinone <=> Phylloquinol. Phylloquinone + NADH + H+ <=> Phylloquinol + NAD+ (R03816, EC 1.6.5.2). Catalysed by NAD(P)H dehydrogenase (quinone): CP981_20530; NAD(P)H dehydrogenase (quinone): CP981_01195, CP981_11540, CP981_21970, CP981_27765; NAD(P)H dehydrogenase (quinone): CP981_17710.
Glutaminyl-tRNA <=> L-Glutamyl-tRNA(Gln). Glutaminyl-tRNA + L-Glutamate + Orthophosphate + ADP <=> L-Glutamyl-tRNA(Gln) + L-Glutamine + ATP + H2O (R03905, EC 6.3.5.7). Catalysed by aspartyl-tRNA(Asn)/glutamyl-tRNA(Gln) amidotransferase subunit A: CP981_04455, CP981_14455, CP981_16640, gatA (CP981_27320); aspartyl-tRNA(Asn)/glutamyl-tRNA(Gln) amidotransferase subunit B: gatB (CP981_27330); aspartyl-tRNA(Asn)/glutamyl-tRNA(Gln) amidotransferase subunit C: gatC (CP981_27315).
2',3'-Cyclic CMP <=> 3'-CMP. 2',3'-Cyclic CMP + H2O <=> 3'-CMP (R03929, EC 3.1.4.16). Catalysed by 2',3'-cyclic-nucleotide 2'-phosphodiesterase / 3'-nucleotidase: CP981_09915.
3'-CMP <=> Cytidine. 3'-CMP + H2O <=> Cytidine + Orthophosphate (R02370, EC 3.1.3.6). Catalysed by 2',3'-cyclic-nucleotide 2'-phosphodiesterase / 3'-nucleotidase: CP981_09915.
2-Hydroxyglutarate <=> 2-Hydroxyglutaryl-CoA. Acetyl-CoA + 2-Hydroxyglutarate <=> Acetate + 2-Hydroxyglutaryl-CoA (R04000, EC 2.8.3.12). Catalysed by glutaconate CoA-transferase, subunit B: CP981_30185.
3-Hydroxyisovaleryl-CoA <=> 3-Methylcrotonyl-CoA. 3-Hydroxyisovaleryl-CoA <=> 3-Methylcrotonyl-CoA + H2O (R04137, EC 4.2.1.17). Catalysed by enoyl-CoA hydratase: CP981_27050; 3-hydroxyacyl-CoA dehydrogenase / enoyl-CoA hydratase / 3-hydroxybutyryl-CoA epimerase: CP981_32235.
Globoside <=> alpha-D-Galactosyl-(1->4)-beta-D-galactosyl-(1->4)-beta-D-glucosyl-(1<->1)-ceramide. alpha-D-Galactosyl-(1->4)-beta-D-galactosyl-(1->4)-beta-D-glucosyl-(1<->1)-ceramide + N-Acetyl-D-galactosamine <=> Globoside + H2O (R04184, EC 3.2.1.52). Catalysed by hexosaminidase: CP981_14285, CP981_14955, CP981_24255.
alpha-D-Galactosyl-(1->4)-beta-D-galactosyl-(1->4)-beta-D-glucosyl-(1<->1)-ceramide <=> Lactosylceramide. alpha-D-Galactosyl-(1->4)-beta-D-galactosyl-(1->4)-beta-D-glucosyl-(1<->1)-ceramide + H2O <=> D-Galactose + Lactosylceramide (R03618, EC 3.2.1.22). Catalysed by alpha-galactosidase: CP981_05250, CP981_05960, CP981_29825, CP981_32775.
(2S,3S)-3-Hydroxy-2-methylbutanoyl-CoA <=> 2-Methylacetoacetyl-CoA. (2S,3S)-3-Hydroxy-2-methylbutanoyl-CoA + NAD+ <=> 2-Methylacetoacetyl-CoA + NADH + H+ (R04203, EC 1.1.1.35). Catalysed by 3-hydroxyacyl-CoA dehydrogenase / enoyl-CoA hydratase / 3-hydroxybutyryl-CoA epimerase: CP981_32235.
(2S,3S)-3-Hydroxy-2-methylbutanoyl-CoA <=> 2-Methylbut-2-enoyl-CoA. (2S,3S)-3-Hydroxy-2-methylbutanoyl-CoA <=> 2-Methylbut-2-enoyl-CoA + H2O (R04204, EC 4.2.1.17). Catalysed by enoyl-CoA hydratase: CP981_27050; 3-hydroxyacyl-CoA dehydrogenase / enoyl-CoA hydratase / 3-hydroxybutyryl-CoA epimerase: CP981_32235.
2-Methylbut-2-enoyl-CoA <=> (S)-2-Methylbutanoyl-CoA. (S)-2-Methylbutanoyl-CoA + Acceptor <=> 2-Methylbut-2-enoyl-CoA + Reduced acceptor (R03172, EC 1.3.8.5, 1.3.8.7). Catalysed by acyl-CoA dehydrogenase: CP981_02860, CP981_08300, CP981_29505, CP981_34225; short-chain 2-methylacyl-CoA dehydrogenase: CP981_14255.
4-Hydroxyphenylethanol <=> 4-Hydroxyphenylacetaldehyde. 4-Hydroxyphenylethanol + NAD+ <=> 4-Hydroxyphenylacetaldehyde + NADH + H+ (R04304, EC 1.1.1.90). Catalysed by aryl-alcohol dehydrogenase: CP981_07680.
O-1-Alk-1-enyl-2-acyl-sn-glycero-3-phosphoethanolamine <=> 1-Alkenyl-2-acylglycerol. O-1-Alk-1-enyl-2-acyl-sn-glycero-3-phosphoethanolamine + H2O <=> 1-Alkenyl-2-acylglycerol + Ethanolamine phosphate (R07381, EC 3.1.4.3). Catalysed by phospholipase C: CP981_17975, CP981_27360, CP981_30335.
N-Acetyl-D-galactosaminyl-(N-acetylneuraminyl)-D-galactosyl-D-glucosylceramide <=> GM3. N-Acetyl-D-galactosaminyl-(N-acetylneuraminyl)-D-galactosyl-D-glucosylceramide + H2O <=> GM3 + N-Acetyl-D-galactosamine (R04586, EC 3.2.1.52). Catalysed by hexosaminidase: CP981_14285, CP981_14955, CP981_24255.
GM3 <=> Lactosylceramide. Lactosylceramide + N-Acetylneuraminate <=> GM3 + H2O (R03491, EC 3.2.1.18). Catalysed by sialidase-1: CP981_31935.
Cortolone <=> Tetrahydrocortisone. Cortolone + NAD+ <=> Tetrahydrocortisone + NADH + H+ (R04831, EC 1.1.1.53). Catalysed by 3alpha(or 20beta)-hydroxysteroid dehydrogenase: CP981_16765.
Cortol <=> Urocortisol. Cortol + NAD+ <=> Urocortisol + NADH + H+ (R04834, EC 1.1.1.53). Catalysed by 3alpha(or 20beta)-hydroxysteroid dehydrogenase: CP981_16765.
Pregnanediol <=> Pregnanolone. Pregnanediol + NAD+ <=> Pregnanolone + NADH + H+ (R04847, EC 1.1.1.53). Catalysed by 3alpha(or 20beta)-hydroxysteroid dehydrogenase: CP981_16765.
3-(3-Hydroxyphenyl)propanoic acid <=> 3-(2,3-Dihydroxyphenyl)propanoate. 3-(3-Hydroxyphenyl)propanoic acid + Oxygen + NADH + H+ <=> 3-(2,3-Dihydroxyphenyl)propanoate + H2O + NAD+ (R06786, EC 1.14.13.127). Catalysed by 3-(3-hydroxy-phenyl)propionate hydroxylase: CP981_28535.
Phenylpropanoate <=> cis-3-(Carboxy-ethyl)-3,5-cyclo-hexadiene-1,2-diol. Phenylpropanoate + Oxygen + NADH + H+ <=> cis-3-(Carboxy-ethyl)-3,5-cyclo-hexadiene-1,2-diol + NAD+ (R06782, EC 1.14.12.19). Catalysed by 3-phenylpropionate/trans-cinnamate dioxygenase ferredoxin reductase component: CP981_01260, CP981_10450, CP981_12580.
5-Hydroxyindoleacetaldehyde <=> 5-Hydroxyindoleacetate. 5-Hydroxyindoleacetaldehyde + NAD+ + H2O <=> 5-Hydroxyindoleacetate + H+ + NADH (R04903, EC 1.2.1.3). Catalysed by aldehyde dehydrogenase (NAD+): CP981_08400, CP981_11735, CP981_21950, CP981_24535.
5-Hydroxykynurenamine <=> 4,6-Dihydroxyquinoline. 5-Hydroxykynurenamine + H2O + Oxygen <=> 4,6-Dihydroxyquinoline + Ammonia + Hydrogen peroxide + H2O (R04908, EC 1.4.3.4). Catalysed by monoamine oxidase: CP981_34250, CP981_34260, CP981_36970.
Se-Methyl-L-selenocysteine <=> Methaneselenol. Se-Methyl-L-selenocysteine + H2O <=> Pyruvate + Ammonia + Methaneselenol (R09366, EC 4.4.1.1). Catalysed by cystathionine gamma-lyase: CP981_19910.
L-Selenocysteine <=> L-Selenocystathionine. O-Phosphorylhomoserine + L-Selenocysteine <=> L-Selenocystathionine + Orthophosphate (R04944, EC 2.5.1.48). Catalysed by cystathionine gamma-synthase: CP981_03625, CP981_24775.
L-Selenocystathionine <=> Selenohomocysteine. L-Selenocystathionine + H2O <=> Selenohomocysteine + Ammonia + Pyruvate (R04941, EC 4.4.1.13). Catalysed by cysteine-S-conjugate beta-lyase: metC; cysteine-S-conjugate beta-lyase: CP981_03120.
Selenohomocysteine <=> L-Selenomethionine. Selenohomocysteine + 5-Methyltetrahydropteroyltri-L-glutamate <=> L-Selenomethionine + Tetrahydropteroyltri-L-glutamate (R09365, EC 2.1.1.13, 2.1.1.14). Catalysed by 5-methyltetrahydrofolate--homocysteine methyltransferase: metH; 5-methyltetrahydropteroyltriglutamate--homocysteine methyltransferase: CP981_30340.
L-Selenomethionine <=> Methaneselenol. L-Selenomethionine + H2O <=> Methaneselenol + Ammonia + 2-Oxobutanoate (R04770, EC 4.4.1.1). Catalysed by cystathionine gamma-lyase: CP981_19910.
L-Selenomethionine <=> Selenomethionyl-tRNA(Met). ATP + L-Selenomethionine + tRNA(Met) <=> AMP + Diphosphate + Selenomethionyl-tRNA(Met) (R04773, EC 6.1.1.10). Catalysed by methionyl-tRNA synthetase: CP981_19195.
L-Selenocysteine <=> L-Selenocystathionine. O-Succinyl-L-homoserine + L-Selenocysteine <=> L-Selenocystathionine + Succinate (R04946, EC 2.5.1.48). Catalysed by cystathionine gamma-synthase: CP981_03625, CP981_24775.
GA2 <=> Lactosylceramide. GA2 + H2O <=> Lactosylceramide + N-Acetyl-D-galactosamine (R03492, EC 3.2.1.52). Catalysed by hexosaminidase: CP981_14285, CP981_14955, CP981_24255.
2',3'-Cyclic GMP <=> Guanosine 3'-phosphate. 2',3'-Cyclic GMP + H2O <=> Guanosine 3'-phosphate (R05135, EC 3.1.4.16). Catalysed by 2',3'-cyclic-nucleotide 2'-phosphodiesterase / 3'-nucleotidase: CP981_09915.
Guanosine 3'-phosphate <=> Guanosine. Guanosine 3'-phosphate + H2O <=> Guanosine + Orthophosphate (R02148, EC 3.1.3.6). Catalysed by 2',3'-cyclic-nucleotide 2'-phosphodiesterase / 3'-nucleotidase: CP981_09915.
trans-3-Chloroacrylic acid <=> trans-3-Chloroallyl aldehyde. trans-3-Chloroallyl aldehyde + H2O <=> trans-3-Chloroacrylic acid + 2 H+ (R05237, EC 1.2.1.3). Catalysed by aldehyde dehydrogenase (NAD+): CP981_08400, CP981_11735, CP981_21950, CP981_24535.
trans-3-Chloroallyl aldehyde <=> trans-3-Chloro-2-propene-1-ol. trans-3-Chloro-2-propene-1-ol + NAD+ <=> trans-3-Chloroallyl aldehyde + NADH + H+ (R05233, EC 1.1.1.1). Catalysed by S-(hydroxymethyl)glutathione dehydrogenase / alcohol dehydrogenase: CP981_08395, CP981_11640; alcohol dehydrogenase, propanol-preferring: CP981_03200.
cis-3-Chloroacrylic acid <=> cis-3-Chloroallyl aldehyde. cis-3-Chloroallyl aldehyde + H2O <=> cis-3-Chloroacrylic acid + 2 H+ (R05238, EC 1.2.1.3). Catalysed by aldehyde dehydrogenase (NAD+): CP981_08400, CP981_11735, CP981_21950, CP981_24535.
cis-3-Chloroallyl aldehyde <=> cis-3-Chloro-2-propene-1-ol. cis-3-Chloro-2-propene-1-ol + NAD+ <=> cis-3-Chloroallyl aldehyde + NADH + H+ (R05234, EC 1.1.1.1). Catalysed by S-(hydroxymethyl)glutathione dehydrogenase / alcohol dehydrogenase: CP981_08395, CP981_11640; alcohol dehydrogenase, propanol-preferring: CP981_03200.
Chloroacetic acid <=> Chloroacetaldehyde. Chloroacetaldehyde + NAD+ + H2O <=> Chloroacetic acid + NADH + H+ (R05286, EC 1.2.1.3). Catalysed by aldehyde dehydrogenase (NAD+): CP981_08400, CP981_11735, CP981_21950, CP981_24535.
Adipate semialdehyde <=> Adipate. Adipate semialdehyde + NADP+ + H2O <=> Adipate + NADPH + H+ (R05099, EC 1.2.1.4). Catalysed by NADP-dependent aldehyde dehydrogenase: CP981_09390.
cis-2-Chloro-4-carboxymethylenebut-2-en-1,4-olide <=> 2-Chloromaleylacetate. cis-2-Chloro-4-carboxymethylenebut-2-en-1,4-olide + H2O <=> 2-Chloromaleylacetate (R05511, EC 3.1.1.45). Catalysed by carboxymethylenebutenolidase: CP981_02620, CP981_16815.
Cobalt-precorrin 3 <=> Cobalt-precorrin 4. Cobalt-precorrin 3 + S-Adenosyl-L-methionine <=> Cobalt-precorrin 4 + S-Adenosyl-L-homocysteine (R05809, EC 2.1.1.131). Catalysed by precorrin-2 C20-methyltransferase / precorrin-3B C17-methyltransferase: CP981_19055.
L-Allothreonine <=> Glycine. L-Allothreonine <=> Glycine + Acetaldehyde (R06171, EC 4.1.2.48). Catalysed by threonine aldolase: CP981_06035.
4'-Hydroxyacetophenone <=> 4-Hydroxyphenyl acetate. 4'-Hydroxyacetophenone + NADPH + H+ + Oxygen <=> 4-Hydroxyphenyl acetate + NADP+ + H2O (R06892, EC 1.14.13.84). Catalysed by 4-hydroxyacetophenone monooxygenase: CP981_11500.
4-Fluoromuconolactone <=> 2-Maleylacetate. 4-Fluoromuconolactone + H2O <=> 2-Maleylacetate + Hydrofluoric acid (R08121, EC 3.1.1.45). Catalysed by carboxymethylenebutenolidase: CP981_02620, CP981_16815.
7,9,12-Decaketide intermediate 4 <=> 7,9,12-Decaketide intermediate 5. 7,9,12-Decaketide intermediate 4 + NADPH + H+ <=> 7,9,12-Decaketide intermediate 5 + NADP+ (R09264, EC 1.1.1.-). Catalysed by ketoreductase: CP981_11570, CP981_34485.
7,9,12-Decaketide intermediate 6 <=> 12-Deoxyaklanonic acid (R09326). Catalysed by cyclase: CP981_34465.
1D-chiro-Inositol <=> 1-Keto-D-chiro-inositol. 1D-chiro-Inositol + NAD+ <=> 1-Keto-D-chiro-inositol + NADH + H+ (R09951, EC 1.1.1.369). Catalysed by myo-inositol 2-dehydrogenase / D-chiro-inositol 1-dehydrogenase: CP981_14030, CP981_14055.
Linamarin <=> Acetone cyanohydrin. Linamarin + H2O <=> Acetone cyanohydrin + beta-D-Glucose (R10040, EC 3.2.1.21). Catalysed by beta-glucosidase: CP981_12375; beta-glucosidase: CP981_13010, CP981_34835.
(S)-2-Aminobutanoate <=> 2-Oxobutanoate. (S)-2-Aminobutanoate + 2-Oxoglutarate <=> 2-Oxobutanoate + L-Glutamate (R10991, EC 2.6.1.42). Catalysed by branched-chain amino acid aminotransferase: CP981_07380, CP981_27475.
(S)-2-Aminobutanoate <=> gamma-L-Glutamyl-L-2-aminobutyrate. ATP + L-Glutamate + (S)-2-Aminobutanoate <=> ADP + Orthophosphate + gamma-L-Glutamyl-L-2-aminobutyrate (R10993, EC 6.3.2.2). Catalysed by glutamate---cysteine ligase: egtA.
Bilirubin <=> Biliverdin. Bilirubin + Oxidised coenzyme F420-(gamma-Glu)n <=> Biliverdin + Reduced coenzyme F420-(gamma-Glu)n (R12481, EC 1.3.98.-). Catalysed by F420H(2)-dependent biliverdin reductase: CP981_18655.
Daidzin <=> Daidzein. Daidzin + H2O <=> Daidzein + beta-D-Glucose (R13051, EC 3.2.1.21). Catalysed by beta-glucosidase: CP981_12375; beta-glucosidase: CP981_13010, CP981_34835.
Acyl-[acyl-carrier protein] + Malonyl-[acyl-carrier protein] <=> 3-Oxoacyl-[acyl-carrier protein] + CO2 + Acyl-carrier protein (R02768, EC 2.3.1.179). Catalysed by 3-oxoacyl-[acyl-carrier-protein] synthase II: CP981_00310, fabF, CP981_34815.

Other genes on the map:
CP981_15890: acyl-CoA desaturase [K00507; EC 1.14.19.1]
CP981_18995: acyl-CoA desaturase [K00507; EC 1.14.19.1]
atpB (CP981_26615): F-type H+-transporting ATPase subunit a [K02108]
atpE (CP981_26620): F-type H+-transporting ATPase subunit c [K02110]
CP981_26635: F0F1 ATP synthase subunit alpha [K02111; EC 7.1.2.2, 7.2.2.1]
atpD (CP981_26645): F0F1 ATP synthase subunit beta [K02112; EC 7.1.2.2, 7.2.2.1]
CP981_26650: F0F1 ATP synthase subunit epsilon [K02114]
CP981_26640: F0F1 ATP synthase subunit gamma [K02115]
ctaD (CP981_04410): cytochrome c oxidase subunit I [K02274; EC 7.1.1.9]
ctaD (CP981_08680): cytochrome c oxidase subunit I [K02274; EC 7.1.1.9]
ctaD (CP981_10670): cytochrome c oxidase subunit I [K02274; EC 7.1.1.9]
ctaD (CP981_11805): cytochrome c oxidase subunit I [K02274; EC 7.1.1.9]
coxB (CP981_10675): cytochrome c oxidase subunit II [K02275; EC 7.1.1.9]
CP981_10650: heme-copper oxidase subunit III [K02276; EC 7.1.1.9]
nagB (CP981_26030): glucosamine-6-phosphate deaminase [K02564; EC 3.5.99.6]
CP981_10355: penicillin-binding protein 2 [K03587; EC 3.4.16.4]
CP981_15730: NAD(P)/FAD-dependent oxidoreductase [K03885; EC 1.6.5.9]
CP981_18240: NAD(P)/FAD-dependent oxidoreductase [K03885; EC 1.6.5.9]
CP981_34125: NAD(P)/FAD-dependent oxidoreductase [K03885; EC 1.6.5.9]
CP981_10645: cystathionine beta-lyase [K03889; EC 7.1.1.8]
CP981_10640: Rieske (2Fe-2S) protein [K03890; EC 7.1.1.8]
CP981_10635: ubiquinol-cytochrome c reductase cytochrome b subunit [K03891; EC 7.1.1.8]
CP981_13400: penicillin-binding protein 2 [K05364]
CP981_19495: penicillin-binding protein 2 [K05364]
CP981_24610: penicillin-binding protein 2 [K05364]
CP981_26510: penicillin-binding protein 2 [K05364]
CP981_25080: penicillin-binding protein [K05366; EC 2.4.99.28, 3.4.16.4]
mrdA (CP981_13365): penicillin-binding protein 2 [K05515; EC 3.4.16.4]
CP981_16670: D-alanyl-D-alanine carboxypeptidase [K07258; EC 3.4.16.4]
CP981_24180: DUF5136 domain-containing protein [K07258; EC 3.4.16.4]
CP981_32310: D-alanyl-D-alanine carboxypeptidase [K07258; EC 3.4.16.4]
CP981_32620: D-alanyl-D-alanine carboxypeptidase [K07258; EC 3.4.16.4]
CP981_34420: D-alanyl-D-alanine carboxypeptidase [K07258; EC 3.4.16.4]
CP981_34745: D-alanyl-D-alanine carboxypeptidase [K07258; EC 3.4.16.4]
dacB (CP981_22005): D-alanyl-D-alanine carboxypeptidase/D-alanyl-D-alanine-endopeptidase [K07259; EC 3.4.16.4, 3.4.21.-]
dacB (CP981_36470): D-alanyl-D-alanine carboxypeptidase/D-alanyl-D-alanine-endopeptidase [K07259; EC 3.4.16.4, 3.4.21.-]
CP981_21145: DoxX family protein [K16937; EC 1.8.5.2]
CP981_23735: DoxX family membrane protein [K16937; EC 1.8.5.2]
CP981_13855: flavin reductase [K21297; EC 1.5.1.36]
CP981_21750: flavin reductase [K21297; EC 1.5.1.36]
CP981_30525: acid phosphatase [K21302; EC 3.1.3.64]
CP981_33065: acid phosphatase [K21302; EC 3.1.3.64]
CP981_35130: acid phosphatase [K21302; EC 3.1.3.64]
CP981_10665: cytochrome c oxidase subunit 4 [K27109; EC 7.1.1.9]

Modules complete in this genome:
Valine/isoleucine biosynthesis, pyruvate => valine / 2-oxobutanoate => isoleucine (M00019)
Serine biosynthesis, glycerate-3P => serine (M00020)
GABA (gamma-Aminobutyrate) shunt (M00027)
C10-C20 isoprenoid biosynthesis, bacteria (M00364)
C10-C20 isoprenoid biosynthesis, archaea (M00365)
Histidine biosynthesis, PRPP => histidine (M00026)
Ornithine biosynthesis, glutamate => ornithine (M00028)
Methionine degradation (M00035)
De novo purine biosynthesis, PRPP + glutamine => IMP (M00048)
Adenine ribonucleotide biosynthesis, IMP => ADP,ATP (M00049)
Guanine ribonucleotide biosynthesis, IMP => GDP,GTP (M00050)
Pyrimidine ribonucleotide biosynthesis, UMP => UDP/UTP,CDP/CTP (M00052)
Ectoine biosynthesis, aspartate => ectoine (M00033)
Deoxyribonucleotide biosynthesis, ADP/GDP/CDP/UDP => dATP/dGTP/dCTP/dUTP (M00053)
beta-Oxidation, acyl-CoA synthesis (M00086)
Cysteine biosynthesis, homocysteine + serine => cysteine (M00338)
NADH:quinone oxidoreductase, prokaryotes (M00144)
Succinate dehydrogenase, prokaryotes (M00149)
Citrate cycle, first carbon oxidation, oxaloacetate => 2-oxoglutarate (M00010)
Citrate cycle, second carbon oxidation, 2-oxoglutarate => oxaloacetate (M00011)
Glycolysis, core module involving three-carbon compounds (M00002)
Gluconeogenesis, oxaloacetate => fructose-6P (M00003)
Pentose phosphate pathway (Pentose phosphate cycle) (M00004)
PRPP biosynthesis, ribose-5P => PRPP (M00005)
Pentose phosphate pathway, oxidative phase, glucose-6P => ribulose-5P (M00006)
Glycolysis (Embden-Meyerhof pathway), glucose => pyruvate (M00001)
NAD biosynthesis, aspartate => quinolinate => NAD (M00115)
Pentose phosphate pathway, non-oxidative phase, fructose-6P => ribose-5P (M00007)
Proline biosynthesis, glutamate => proline (M00015)
Lysine biosynthesis, succinyl-DAP pathway, aspartate => lysine (M00016)
Threonine biosynthesis, aspartate => homoserine => threonine (M00018)
Coenzyme A biosynthesis, pantothenate => CoA (M00120)
Biotin biosynthesis, pimeloyl-ACP/CoA => biotin (M00123)
C5 isoprenoid biosynthesis, non-mevalonate pathway (M00096)
Lycopene biosynthesis, geranylgeranyl-PP => lycopene (M00097)
Assimilatory sulfate reduction, sulfate => H2S (M00176)
Type II polyketide backbone biosynthesis, acyl-CoA + malonyl-CoA => polyketide (M00778)
Tetracycline/oxytetracycline biosynthesis, pretetramide => tetracycline/oxytetracycline (M00780)
Purine degradation, xanthine => urea (M00546)
Cytochrome bc1 complex respiratory unit (M00151)
Cytochrome c oxidase, prokaryotes (M00155)
Betaine biosynthesis, choline => betaine (M00555)
Glycine cleavage system (M00621)
Galactose degradation, Leloir pathway, galactose => alpha-D-glucose-1P (M00632)
UDP-Gal biosynthesis, Gal => UDP-Gal (M00554)
Isoleucine biosynthesis, threonine => 2-oxobutanoate => isoleucine (M00570)
F-type ATPase, prokaryotes and chloroplasts (M00157)
Phosphate acetyltransferase-acetate kinase pathway, acetyl-CoA => acetate (M00579)
Leucine biosynthesis, 2-oxoisovalerate => 2-oxoisocaproate (M00432)
CAM (Crassulacean acid metabolism), dark (M00168)
Pyruvate oxidation, pyruvate => acetyl-CoA (M00307)
beta-Oxidation (M00087)
Phosphatidylcholine (PC) biosynthesis, PE => PC (M00091)
Phosphatidylethanolamine (PE) biosynthesis, PA => PS => PE (M00093)
Arginine biosynthesis, ornithine => arginine (M00844)
Siroheme biosynthesis, glutamyl-tRNA => siroheme (M00846)
Lipoic acid biosynthesis, plants and bacteria, octanoyl-ACP => dihydrolipoyl-E2/H (M00881)
Pyrimidine deoxyribonucleotide biosynthesis, UDP => dTTP (M00938)
Proline degradation, proline => glutamate (M00970)
Proline metabolism (M00972)
Guanine ribonucleotide degradation, GMP => Urate (M00959)
Heme biosynthesis, bacteria, glutamyl-tRNA => coproporphyrin III => heme (M00926)
UDP-GlcNAc biosynthesis, prokaryotes, Fru-6P => UDP-GlcNAc (M00909)
Adenine ribonucleotide degradation, AMP => Urate (M00958)
Pyridoxal phosphate biosynthesis, R5P + glyceraldehyde-3P + glutamine => pyridoxal-P (M00916)
Menaquinone biosynthesis, futalosine pathway (M00930)
UDP-MurNAc biosynthesis, Fru-6P => UDP-MurNAc (M00995)
GDP-L-Fuc biosynthesis, GDP-Man => GDP-L-Fuc (M01016)
Ornithine-ammonia cycle (M00978)
GDP-Man biosynthesis, Fru-6P => GDP-Man (M01000)
